Model Exported from COBRA Toolbox (ashi198/GSMM_internship): Monobactam biosynthesis
Organism: an organism or community that the file does not name
9 reactions and 15 genes.

reaction | equation | compartment | EC | gene rule | PMID
R00480: ATP:L-aspartate 4-phosphotransferase | ATP + L-Aspartate <-> ADP + 4-Phospho-L-aspartate | unknownCompartment1 | - | WP_017106798.1 or WP_102296368.1 or WP_235800407.1 or WP_080585220.1 | -
R00529: ATP:sulfate adenylyltransferase | ATP + Sulfate <-> Diphosphate + Adenylyl sulfate | unknownCompartment1 | - | WP_065584313.1 or WP_004735272.1 | -
R04198: 2,3,4,5-tetrahydrodipicolinate:NAD+ 4-oxidoreductase | H2O + NAD+ + 2,3,4,5-Tetrahydrodipicolinate <-> NADH + H+ + (2S,4S)-4-Hydroxy-2,3,4,5-tetrahydrodipicolinate | unknownCompartment1 | - | WP_017106812.1 | -
R04199: 2,3,4,5-tetrahydrodipicolinate:NADP+ 4-oxidoreductase | H2O + NADP+ + 2,3,4,5-Tetrahydrodipicolinate <-> NADPH + H+ + (2S,4S)-4-Hydroxy-2,3,4,5-tetrahydrodipicolinate | unknownCompartment1 | - | WP_017106812.1 | -
R10147: L-aspartate-4-semialdehyde hydro-lyase [adding pyruvate and cyclizing; (2S,4S)-4-hydroxy-2,3,4,5-tetrahydrodipicolinate-forming] | Pyruvate + L-Aspartate 4-semialdehyde <-> H2O + (2S,4S)-4-Hydroxy-2,3,4,5-tetrahydrodipicolinate | unknownCompartment1 | - | WP_029223468.1 | -
R10891 | H2O + Tabtoxin <-> L-Threonine + Tabtoxinine-beta-lactam | unknownCompartment1 | - | WP_102297830.1 or WP_102296996.1 | -
R06626: rxn04475 | L-Tyrosine + 4-Hydroxyphenylglyoxylate <-> 3-(4-Hydroxyphenyl)pyruvate + L-4-Hydroxyphenylglycine | unknownCompartment1 | - | WP_102364400.1 or WP_198592862.1 or WP_102299810.1 | -
R06632: 4-hydroxyphenylpyruvate:oxygen oxidoreductase (decarboxylating) | Oxygen + 3-(4-Hydroxyphenyl)pyruvate <-> CO2 + (S)-4-Hydroxymandelate | unknownCompartment1 | - | WP_017100488.1 | -
R06633: (S)-4-hydroxymandelate:oxygen 1-oxidoreductase | Oxygen + (S)-4-Hydroxymandelate <-> Hydrogen peroxide + 4-Hydroxyphenylglyoxylate | unknownCompartment1 | - | WP_017083007.1 | -